Cardiolipin Biosynthesis CL(10:0/14:0/20:1(11Z)/28:1(9Z)) (SMP0003416, PW004214)

Organism: Saccharomyces cerevisiae
Category: Metabolite Pathway / Metabolic

Steps
1. Hydrogen Ion + Glycerone phosphate + NADPH => NADP + Glycerol 3-phosphate
2. (2E)-Hexadecenoyl-CoA + Glycerol 3-phosphate => Coenzyme A + 1-palmitoylglycerol 3-phosphate; catalyst: Glycerol-3-phosphate O-acyltransferase (GPT2, SCT1)
3. Palmityl-CoA + 1-palmitoylglycerol 3-phosphate => Coenzyme A + PA(10:0/14:0); catalyst: oleoyl-CoA: lysophosphatidate acyltransferase (LOA1, ALE1, TGL4, SLC1, TGL5)
4. Transport: PA(10:0/14:0) [Mitochondrial Outer Membrane] => PA(10:0/14:0) [Inner Membrane]; transporter: Ups1/Mdm35p heterodimer (UPS1, MDM35)
5. Transport: PA(10:0/14:0) [Endoplasmic Reticulum] => PA(10:0/14:0) [Mitochondrial Outer Membrane]; transporter: ERMES COMPLEX (MMM1, MDM12, MDM10, MDM34)
6. PA(10:0/14:0) + Cytidine triphosphate + Hydrogen Ion => CDP-DG(10:0/14:0) + Pyrophosphate; catalyst: Phosphatidate cytidylyltransferase (CDS1, TAM41); EC 2.7.7.41
7. CDP-DG(10:0/14:0) + Glycerol 3-phosphate => Cytidine monophosphate + PGP(16:0/16:0) + Hydrogen Ion; catalyst: CDP-diacylglycerol--glycerol-3-phosphate 3-phosphatidyltransferase (PGS1); EC 2.7.8.5
8. Water + PGP(16:0/16:0) => PG(16:0/16:0) + Phosphate; catalyst: Phosphatidylglycerophosphatase GEP4, mitochondrial (GEP4); EC 3.1.3.27
9. CDP-DG(20:1(11Z)/28:1(9Z)) + PG(16:0/16:0) => Cytidine monophosphate + Hydrogen Ion + CL(10:0/14:0/20:1(11Z)/28:1(9Z)); catalyst: Cardiolipin synthase (CMP-forming) (CRD1); EC 2.7.8.41
10. CL(10:0/14:0/20:1(11Z)/28:1(9Z)) => CL(10:0/14:0/20:1(11Z)/28:1(9Z)) (the change is not specified)
11. CL(10:0/14:0/20:1(11Z)/28:1(9Z)) => 1-MLCL(0:0/16:0/16:0/16:0); catalyst: lipase Cldp1 (CENPK1137D_3078)
12. 1-MLCL(0:0/16:0/16:0/16:0) => 2-MLCL(10:0/14:0/20:1(11Z)/0:0)
13. 2-MLCL(10:0/14:0/20:1(11Z)/0:0) => 2-MLCL(10:0/14:0/20:1(11Z)/0:0) (the change is not specified)
14. 2-MLCL(10:0/14:0/20:1(11Z)/0:0) => CL(10:0/14:0/20:1(11Z)/28:1(9Z)); catalyst: transacylase Taz1p (CENPK1137D_1833)

Proteins
Glycerol-3-phosphate O-acyltransferase 2 (GPT2, P36148); Glycerol-3-phosphate O-acyltransferase 1 (SCT1, P32784); acyl-CoA:lyso-phospholipid acyltransferase (ALE1, Q08548); Probable 1-acyl-sn-glycerol-3-phosphate acyltransferase (SLC1, P33333); Lipase 4 (TGL4, P36165); Lysophosphatidic acid:oleoyl-CoA acyltransferase 1 (LOA1, Q06508); Lipase 5 (TGL5, Q12043); CDP-diacylglycerol--glycerol-3-phosphate 3-phosphatidyltransferase (PGS1, P25578); Phosphatidate cytidylyltransferase, mitochondrial (TAM41, P53230); Phosphatidylglycerophosphatase GEP4, mitochondrial (GEP4, P38812); Protein UPS1, mitochondrial (UPS1, Q05776); Mitochondrial distribution and morphology protein 34 (MDM34, P53083); Phosphatidate cytidylyltransferase (CDS1, P38221); Mitochondrial distribution and morphology protein 35 (MDM35, O60200); Maintenance of mitochondrial morphology protein 1 (MMM1, P41800); Mitochondrial distribution and morphology protein 10 (MDM10, P18409); Mitochondrial distribution and morphology protein 12 (MDM12, Q92328); Cardiolipin synthase (CMP-forming) (CRD1, Q07560); lipase Cldp1 (CENPK1137D_3078, N1P9W4); transacylase Taz1p (CENPK1137D_1833, N1NWI7)

Metabolites
(2E)-Hexadecenoyl-CoA; 1-MLCL(0:0/16:0/16:0/16:0); 1-palmitoylglycerol 3-phosphate; 2-MLCL(10:0/14:0/20:1(11Z)/0:0); CDP-DG(10:0/14:0); CDP-DG(20:1(11Z)/28:1(9Z)); CL(10:0/14:0/20:1(11Z)/28:1(9Z)); Coenzyme A; Cytidine monophosphate; Cytidine triphosphate; Glycerol 3-phosphate; Glycerone phosphate; Hydrogen Ion; NADP; NADPH; PA(10:0/14:0); PG(16:0/16:0); PGP(16:0/16:0); Palmityl-CoA; Phosphate; Pyrophosphate; Water

Description
The biosynthesis of cardiolipin (CL) begins in the endoplasmic reticulum. Glycerone phosphate interacts with an NADPH resulting in the release of NADP and glycerol 3-phosphate. Glycerol 3-phosphate reacts with glycerol-3-phosphate O-acyltransferase resulting in the release of 1-acyl-sn-glycerol 3-phosphate (lysophosphatidic acid or LysoPA). The resulting compound reacts with an acyl-CoA via lysophosphatidate acyltransferase, resulting in the release of a phosphatidic acid (PA or 1,2-diacyl-sn-glycerol 3-phosphate). Phosphatidic acid is transported to the mitochondrial outer membrane. Once in, it gets transported into the mitochondrial inner membrane. The phosphatidic acid reacts with cytidine triphosphate through a phosphatidate cytidyltransferase resulting in the release of a CDP-diacylglycerol (CDP-DG). The resulting compound reacts with a glycerol 3-phosphate through a CDP-diacylglycerol-glycerol-3-phosphate 3-phosphatidyltransferase resulting in the release of cytidine monophosphate and phosphatidylglycerophosphate (PGP). PGP reacts with phosphatidylglycerophosphatase GEP4 resulting in the release of phosphatidylglycerol (PG). PG reacts with a CDP-DG through a cardiolipin synthase resulting in the release of CL and cytidine monophosphate. Cardiolipin remodelling begins with the removal of an acyl chain to form 1-monolysocardiolipin (1-MLCL) via the lipase Cld1p. This is followed by the enzyme Taz1p transferring an acyl chain from a phospholipid (e.g. phosphatidylcholine) to reform cardiolipin.

References
PMID 8196651, PMID 7961476, PMID 15210723, PMID 7476212, PMID 8789261, PMID 9169874, PMID 11544256, PMID 8196765, PMID 24374639, PMID 7608137, PMID 1332308, PMID 8972579, PMID 8203164